Cardiolipin Biosynthesis CL(13:0/i-16:0/18:0/21:0) (SMP0198036)

Organism: Homo sapiens
Category: Metabolite Pathway / Metabolic

Reactions among these elements
1. Dihydroxyacetone phosphate + NADH => Glycerol 3-phosphate + NAD; catalyst: Glycerol-3-phosphate dehydrogenase [NAD(+)], cytoplasmic (GPD1)

Proteins
Glycerol-3-phosphate dehydrogenase [NAD(+)], cytoplasmic (GPD1, P21695); 1-Acyl-sn-glycerol-3-phosphate acyltransferase epsilon (AGPAT5, Q9NUQ2); Phosphatidate cytidylyltransferase 2 (CDS2, O95674); CDP-diacylglycerol--glycerol-3-phosphate 3-phosphatidyltransferase, mitochondrial (PGS1, Q32NB8); Phosphatidylglycerophosphatase and protein-tyrosine phosphatase 1 (PTPMT1, Q8WUK0); Glycerol-3-phosphate acyltransferase

Genes in the diagram
GPAM

Metabolites
Coenzyme A; Cytidine monophosphate; Cytidine triphosphate; Dihydroxyacetone phosphate; Glycerol 3-phosphate; Hydrogen Ion; Isohexadecanoyl-CoA; NAD; NADH; PG(16:0/16:0); Phosphate; Pyrophosphate; Tridecanoyl-CoA; Water

Summary
Cardiolipin (CL) is an important component of the inner mitochondrial membrane where it constitutes about 20% of the total lipid composition. It is essential for the optimal function of numerous enzymes that are involved in mitochondrial energy metabolism (Wikipedia). Cardiolipin biosynthesis occurs mainly in the mitochondria, but there also exists an alternative synthesis route for CDP-diacylglycerol that takes place in the endoplasmic reticulum. This second route may supplement this pathway. All membrane-localized enzymes are coloured dark green in the image. First, dihydroxyacetone phosphate (or glycerone phosphate) from glycolysis is used by the cytosolic enzyme glycerol-3-phosphate dehydrogenase [NAD(+)] to synthesize sn-glycerol 3-phosphate. Second, the mitochondrial outer membrane enzyme glycerol-3-phosphate acyltransferase esterifies an acyl-group to the sn-1 position of sn-glycerol 3-phosphate to form 1-acyl-sn-glycerol 3-phosphate (lysophosphatidic acid or LPA). Third, the enzyme 1-acyl-sn-glycerol-3-phosphate acyltransferase converts LPA into phosphatidic acid (PA or 1,2-diacyl-sn-glycerol 3-phosphate) by esterifying an acyl-group to the sn-2 position of the glycerol backbone. PA is then transferred to the inner mitochondrial membrane to continue cardiolipin synthesis. Fourth, magnesium-dependent phosphatidate cytidylyltransferase catalyzes the conversion of PA into CDP-diacylglycerol. Fifth, CDP-diacylglycerol--glycerol-3-phosphate 3-phosphatidyltransferase synthesizes phosphatidylglycerophosphate (PGP). Sixth, phosphatidylglycerophosphatase and protein-tyrosine phosphatase dephosphorylates PGP to form phosphatidylglycerol (PG). Last, cardiolipin synthase catalyzes the synthesis of cardiolipin by transferring a phosphatidyl group from a second CDP-diacylglycerol to PG. It requires a divalent metal cation cofactor.

References
PMID 16678169, PMID 21173190, PMID 22409430, PMID 18238778, PMID 16460752, PMID 24549054, PMID 7772607, PMID 14702039, PMID 17974005